# De Novo Triacylglycerol Biosynthesis TG(20:0/14:1(9Z)/18:4(6Z,9Z,12Z,15Z)) (SMP0152701)

Organism: Bos taurus
Category: Metabolite Pathway / Metabolic
Propagated by homology from SMP0019039

## Summary
A triglyceride (TG, triacylglycerol, TAG, or triacylglyceride) is an ester derived from glycerol and three fatty acids. Triglycerides are the main constituents of body fat in humans and other animals, as well as vegetable fat. They are also present in the blood to enable the bidirectional transference of adipose fat and blood glucose from the liver, and are a major component of human skin oils. (Wikipedia) De novo biosynthesis of triglycerides is also known as the phosphatidic acid pathway, and it is mainly associated with the liver and adipose tissue. All membrane-localized enzymes are coloured dark green in the image. First, dihydroxyacetone phosphate (or glycerone phosphate) from glycolysis is used by the cytosolic enzyme glycerol-3-phosphate dehydrogenase [NAD(+)] to synthesize sn-glycerol 3-phosphate. Second, the mitochondrial outer membrane enzyme glycerol-3-phosphate acyltransferase esterifies an acyl-group to the sn-1 position of sn-glycerol 3-phosphate to form 1-acyl-sn-glycerol 3-phosphate (lysophosphatidic acid or LPA). The next three steps are localized to the endoplasmic reticulum membrane. The enzyme 1-acyl-sn-glycerol-3-phosphate acyltransferase converts LPA into phosphatidic acid (1,2-diacyl-sn-glycerol 3-phosphate) by esterifying an acyl-group to the sn-2 position of the glycerol backbone. Next, magnesium-dependent phosphatidate phosphatase catalyzes the conversion of phosphatidic acid into diacylglycerol. Last, the enzyme diacylglycerol O-acyltransferase synthesizes triacylglycerol from diacylglycerol and a fatty acyl-CoA.

## Proteins
Glycerol-3-phosphate dehydrogenase [NAD(+)], cytoplasmic (GPD1, Q5EA88)

## Metabolites
Coenzyme A; DG(20:0/14:1(9Z)/0:0); Dihydroxyacetone phosphate; Eicosanoyl-CoA; Glycerol 3-phosphate; Hydrogen Ion; LysoPA(20:0/0:0); Myristoleoyl-CoA; NAD; NADH; PA(20:0/14:1(9Z)); Phosphate; Stearidonoyl-CoA; TG(20:0/14:1(9Z)/18:4(6Z,9Z,12Z,15Z)); Water

## Reactions among these elements
1. Dihydroxyacetone phosphate + NADH => Glycerol 3-phosphate + NAD; catalysed by Glycerol-3-phosphate dehydrogenase [NAD(+)], cytoplasmic (GPD1)
2. Eicosanoyl-CoA + Glycerol 3-phosphate => Coenzyme A + LysoPA(20:0/0:0); catalysed by Glycerol-3-phosphate acyltransferase (GNPAT)
3. LysoPA(20:0/0:0) + Myristoleoyl-CoA => Coenzyme A + PA(20:0/14:1(9Z)); catalysed by 1-Acyl-sn-glycerol-3-phosphate acyltransferase
4. PA(20:0/14:1(9Z)) + Water => DG(20:0/14:1(9Z)/0:0) + Phosphate; catalysed by Phosphatidate phosphatase
5. DG(20:0/14:1(9Z)/0:0) + Stearidonoyl-CoA => TG(20:0/14:1(9Z)/18:4(6Z,9Z,12Z,15Z)) + Coenzyme A; catalysed by Diacylglycerol O-acyltransferase

## References
PMID 16305752, PMID 16276094, PMID 11860120, PMID 19393038, PMID 11827942, PMID 12077321